# Cardiolipin Biosynthesis CL(12:0/13:0/18:2(9Z,11Z)/i-21:0) (SMP0189607, PW191299)

Organism: Homo sapiens
Category: Metabolite Pathway / Metabolic

## Description
Cardiolipin (CL) is an important component of the inner mitochondrial membrane where it constitutes about 20% of the total lipid composition. It is essential for the optimal function of numerous enzymes that are involved in mitochondrial energy metabolism (Wikipedia). Cardiolipin biosynthesis occurs mainly in the mitochondria, but there also exists an alternative synthesis route for CDP-diacylglycerol that takes place in the endoplasmic reticulum. This second route may supplement this pathway. All membrane-localized enzymes are coloured dark green in the image. First, dihydroxyacetone phosphate (or glycerone phosphate) from glycolysis is used by the cytosolic enzyme glycerol-3-phosphate dehydrogenase [NAD(+)] to synthesize sn-glycerol 3-phosphate. Second, the mitochondrial outer membrane enzyme glycerol-3-phosphate acyltransferase esterifies an acyl-group to the sn-1 position of sn-glycerol 3-phosphate to form 1-acyl-sn-glycerol 3-phosphate (lysophosphatidic acid or LPA). Third, the enzyme 1-acyl-sn-glycerol-3-phosphate acyltransferase converts LPA into phosphatidic acid (PA or 1,2-diacyl-sn-glycerol 3-phosphate) by esterifying an acyl-group to the sn-2 position of the glycerol backbone. PA is then transferred to the inner mitochondrial membrane to continue cardiolipin synthesis. Fourth, magnesium-dependent phosphatidate cytidylyltransferase catalyzes the conversion of PA into CDP-diacylglycerol. Fifth, CDP-diacylglycerol--glycerol-3-phosphate 3-phosphatidyltransferase synthesizes phosphatidylglycerophosphate (PGP). Sixth, phosphatidylglycerophosphatase and protein-tyrosine phosphatase dephosphorylates PGP to form phosphatidylglycerol (PG). Last, cardiolipin synthase catalyzes the synthesis of cardiolipin by transferring a phosphatidyl group from a second CDP-diacylglycerol to PG. It requires a divalent metal cation cofactor.

## Proteins
Glycerol-3-phosphate dehydrogenase [NAD(+)], cytoplasmic (GPD1, P21695); 1-Acyl-sn-glycerol-3-phosphate acyltransferase epsilon (AGPAT5, Q9NUQ2); Phosphatidate cytidylyltransferase 2 (CDS2, O95674); CDP-diacylglycerol--glycerol-3-phosphate 3-phosphatidyltransferase, mitochondrial (PGS1, Q32NB8); Phosphatidylglycerophosphatase and protein-tyrosine phosphatase 1 (PTPMT1, Q8WUK0); Cardiolipin synthase (CRLS1, Q9UJA2); Glycerol-3-phosphate acyltransferase

## Genes in the diagram
GPAM

## Metabolites
CDP-DG(18:2(9Z,11Z)/i-21:0); Coenzyme A; Cytidine monophosphate; Cytidine triphosphate; Dihydroxyacetone phosphate; Glycerol 3-phosphate; Hydrogen Ion; Lauroyl-CoA; LysoPA(12:0/0:0); NAD; NADH; PG(16:0/16:0); Phosphate; Pyrophosphate; Tridecanoyl-CoA; Water

## Reactions among these elements
1. Dihydroxyacetone phosphate + NADH => Glycerol 3-phosphate + NAD; catalyst: Glycerol-3-phosphate dehydrogenase [NAD(+)], cytoplasmic (GPD1)
2. Lauroyl-CoA + Glycerol 3-phosphate => Coenzyme A + LysoPA(12:0/0:0); catalyst: Glycerol-3-phosphate acyltransferase (GPAM), glycerol-3-phosphate acyltransferase

## References
PMID 16678169, PMID 21173190, PMID 22409430, PMID 16460752, PMID 24549054, PMID 7772607, PMID 14702039, PMID 17974005